Organism: Mus musculus
Category: Metabolic
Propagated by homology from PW027455

## Steps
1. NADH + Dihydroxyacetone phosphate + Hydrogen Ion => NAD + Glycerol 3-phosphate; enzyme: Glycerol-3-phosphate dehydrogenase [NAD(+)], cytoplasmic (Gpd1)
2. Docosanoyl-CoA + Glycerol 3-phosphate => Coenzyme A + LPA(22:0/0:0); enzyme: Glycerol-3-phosphate acyltransferase 1, mitochondrial (Gpam)
3. Transport: LPA(22:0/0:0) [Mitochondrial Outer Membrane] => LPA(22:0/0:0) [Endoplasmic Reticulum Membrane]
4. Docosanoyl-CoA + LPA(22:0/0:0) => Coenzyme A + PA(22:0/22:0); enzyme: 1-acyl-sn-glycerol-3-phosphate acyltransferase beta (Agpat2)
5. PA(22:0/22:0) + Water => DG(22:0/22:0/0:0) + Phosphate; enzyme: Phosphatidate phosphatase LPIN1 (Lpin1)
6. Heptadecanoyl-CoA + DG(22:0/22:0/0:0) => Coenzyme A + TG(22:0/22:0/17:0); enzyme: Diacylglycerol O-acyltransferase 1 (Dgat1)

## Linked pathways
Glycolysis via Dihydroxyacetone phosphate

## Proteins
Diacylglycerol O-acyltransferase 1 (Dgat1, Q9Z2A7); Glycerol-3-phosphate acyltransferase 1, mitochondrial (Gpam, Q61586); Phosphatidate phosphatase LPIN1 (Lpin1, Q91ZP3); 1-acyl-sn-glycerol-3-phosphate acyltransferase beta (Agpat2, Q8K3K7); Glycerol-3-phosphate dehydrogenase [NAD(+)], cytoplasmic (Gpd1, P13707)

## Metabolites
Coenzyme A; DG(22:0/22:0/0:0); Dihydroxyacetone phosphate; Docosanoyl-CoA; Glycerol 3-phosphate; Heptadecanoyl-CoA; Hydrogen Ion; LPA(22:0/0:0); NAD; NADH; PA(22:0/22:0); Phosphate; TG(22:0/22:0/17:0); Water

## Summary
A triglyceride (TG, triacylglycerol, TAG, or triacylglyceride) is an ester derived from glycerol and three fatty acids. Triglycerides are the main constituents of body fat in humans and other animals, as well as vegetable fat. They are also present in the blood to enable the bidirectional transference of adipose fat and blood glucose from the liver, and are a major component of human skin oils (Wikipedia). De novo biosynthesis of triglycerides is also known as the phosphatidic acid pathway, and it is mainly associated with the liver and adipose tissue. All membrane-localized enzymes are coloured dark green in the image. First, dihydroxyacetone phosphate (or glycerone phosphate) from glycolysis is used by the cytosolic enzyme glycerol-3-phosphate dehydrogenase [NAD(+)] to synthesize sn-glycerol 3-phosphate. Second, the mitochondrial outer membrane enzyme glycerol-3-phosphate acyltransferase esterifies an acyl-group to the sn-1 position of sn-glycerol 3-phosphate to form 1-acyl-sn-glycerol 3-phosphate (lysophosphatidic acid or LPA). The next three steps are localized to the endoplasmic reticulum membrane. The enzyme 1-acyl-sn-glycerol-3-phosphate acyltransferase converts LPA into phosphatidic acid (1,2-diacyl-sn-glycerol 3-phosphate) by esterifying an acyl-group to the sn-2 position of the glycerol backbone. Next, magnesium-dependent phosphatidate phosphatase catalyzes the conversion of phosphatidic acid into diacylglycerol. Last, the enzyme diacylglycerol O-acyltransferase synthesizes triacylglycerol from diacylglycerol and a fatty acyl-CoA.

## References
PMID 8944226

Pathway: De Novo Triacylglycerol Biosynthesis TG(22:0/22:0/17:0) (SMP0101137, PW102177)